One subsystem of bin55.fa_assembly.RAST.mdl (vicru93/Community-scale-metabolic-modelling-in-AD), a genome-scale metabolic model of an organism or community that the file does not name: 48 reactions and 68 genes.
The model file names no subsystems; reactions are grouped by the subsystem or pathway that their identifiers have in BiGG, VMH, KEGG or MetaCyc, so a group may be only a fragment of its pathway.

reaction | equation | compartment | EC | gene rule | PMID
Transport of dicarboxylates, extracellular | H+ [extracellular space] + Fumarate [extracellular space] <-> H+ [cytosol] + Fumarate [cytosol] | several | 2.A.56.-.- | bin55.fa_assembly.RAST.CDS.2051_mRNA and bin55.fa_assembly.RAST.CDS.1729_mRNA and bin55.fa_assembly.RAST.CDS.1729 and bin55.fa_assembly.RAST.CDS.2051 | -
L-methionine R-oxide transport via ABC system | H2O [cytosol] + ATP [cytosol] + L-methionine R-oxide [extracellular space] -> ADP [cytosol] + Phosphate [cytosol] + H+ [cytosol] + L-methionine R-oxide [cytosol] | several | - | bin55.fa_assembly.RAST.CDS.1401_mRNA and bin55.fa_assembly.RAST.CDS.1401 and bin55.fa_assembly.RAST.CDS.1402 and bin55.fa_assembly.RAST.CDS.1402_mRNA | -
Lead (Pb+2) ABC transporter | H2O [cytosol] + ATP [cytosol] + Pb [cytosol] -> ADP [cytosol] + Phosphate [cytosol] + H+ [cytosol] + Pb [extracellular space] | several | - | bin55.fa_assembly.RAST.CDS.685 and bin55.fa_assembly.RAST.CDS.1407 | -
oligopeptide-transporting ATPase | H2O [cytosol] + ATP [cytosol] + L-alanylglycine [extracellular space] -> ADP [cytosol] + Phosphate [cytosol] + H+ [cytosol] + L-alanylglycine [cytosol] | several | 3.6.3.23 | bin55.fa_assembly.RAST.CDS.832_mRNA and bin55.fa_assembly.RAST.CDS.832 | -
Dipeptide transport via ABC system (ala-thr) | H2O [cytosol] + ATP [cytosol] + ala-L-Thr-L [extracellular space] -> ADP [cytosol] + Phosphate [cytosol] + H+ [cytosol] + ala-L-Thr-L [cytosol] | several | 3.A.1.5.- | bin55.fa_assembly.RAST.CDS.832_mRNA and bin55.fa_assembly.RAST.CDS.832 | -
phosphate ABC transporter permease protein | PPi [cytosol] + H+ [cytosol] -> PPi [extracellular space] + H+ [extracellular space] | several | - | bin55.fa_assembly.RAST.CDS.2059 and bin55.fa_assembly.RAST.CDS.1253_mRNA and bin55.fa_assembly.RAST.CDS.2059_mRNA and bin55.fa_assembly.RAST.CDS.1253 | -
Dipeptide transport via ABC system (ala-glu) | H2O [cytosol] + ATP [cytosol] + ala-L-glu-L [extracellular space] -> ADP [cytosol] + Phosphate [cytosol] + H+ [cytosol] + ala-L-glu-L [cytosol] | several | 3.A.1.5.- | bin55.fa_assembly.RAST.CDS.832_mRNA and bin55.fa_assembly.RAST.CDS.832 | -
Copper transport via ABC system | H2O [cytosol] + ATP [cytosol] + Cu2+ [extracellular space] -> ADP [cytosol] + Phosphate [cytosol] + Cu2+ [cytosol] + H+ [cytosol] | several | - | bin55.fa_assembly.RAST.CDS.685 and bin55.fa_assembly.RAST.CDS.1407 | -
chromate transport out via proton antiport | H+ [extracellular space] + chromate [cytosol] <-> H+ [cytosol] + chromate [extracellular space] | several | 2.A.51.-.- | bin55.fa_assembly.RAST.CDS.1351_mRNA and bin55.fa_assembly.RAST.CDS.1351 and bin55.fa_assembly.RAST.CDS.1352 and bin55.fa_assembly.RAST.CDS.1352_mRNA | -
nickel transport via ABC system | H2O [cytosol] + ATP [cytosol] + Ni2+ [extracellular space] -> ADP [cytosol] + Phosphate [cytosol] + H+ [cytosol] + Ni2+ [cytosol] | several | 3.6.3.24 | bin55.fa_assembly.RAST.CDS.1204 and bin55.fa_assembly.RAST.CDS.1204_mRNA | -
oligopeptide-transporting ATPase | H2O [cytosol] + ATP [cytosol] + Gly-Met [extracellular space] -> ADP [cytosol] + Phosphate [cytosol] + H+ [cytosol] + Gly-Met [cytosol] | several | 3.6.3.23 | bin55.fa_assembly.RAST.CDS.832_mRNA and bin55.fa_assembly.RAST.CDS.832 | -
zinc transport via ABC system | H2O [cytosol] + ATP [cytosol] + Zn2+ [extracellular space] -> ADP [cytosol] + Phosphate [cytosol] + Zn2+ [cytosol] + H+ [cytosol] | several | 3.A.1.15.-, 7.2.2.s | bin55.fa_assembly.RAST.CDS.2009_mRNA and bin55.fa_assembly.RAST.CDS.2009 | -
Zn2+:proton symport | Zn2+ [extracellular space] + H+ [extracellular space] <-> Zn2+ [cytosol] + H+ [cytosol] | several | - | bin55.fa_assembly.RAST.CDS.1410_mRNA and bin55.fa_assembly.RAST.CDS.1410 | -
ATP phosphohydrolase (polar-amino-acid-importing) | H2O [cytosol] + ATP [cytosol] + L-Histidine [extracellular space] -> ADP [cytosol] + Phosphate [cytosol] + H+ [cytosol] + L-Histidine [cytosol] | several | 3.6.3.21 | bin55.fa_assembly.RAST.CDS.608_mRNA and bin55.fa_assembly.RAST.CDS.608 | -
oligopeptide-transporting ATPase | H2O [cytosol] + ATP [cytosol] + ala-L-asp-L [extracellular space] -> ADP [cytosol] + Phosphate [cytosol] + H+ [cytosol] + ala-L-asp-L [cytosol] | several | 3.6.3.23 | bin55.fa_assembly.RAST.CDS.832_mRNA and bin55.fa_assembly.RAST.CDS.832 | -
ATP phosphohydrolase (taurine-importing) | H2O [cytosol] + ATP [cytosol] + Taurine [extracellular space] -> ADP [cytosol] + Phosphate [cytosol] + H+ [cytosol] + Taurine [cytosol] | several | 3.6.3.36 | bin55.fa_assembly.RAST.CDS.1224 and bin55.fa_assembly.RAST.CDS.1224_mRNA | -
Gly-Phe ABC transporters | H2O [cytosol] + ATP [cytosol] + Gly-Phe [extracellular space] -> ADP [cytosol] + Phosphate [cytosol] + H+ [cytosol] + Gly-Phe [cytosol] | several | 3.A.1.5.- | bin55.fa_assembly.RAST.CDS.832_mRNA and bin55.fa_assembly.RAST.CDS.832 | -
spermidine transport via ABC system | H2O [cytosol] + ATP [cytosol] + Spermidine [extracellular space] -> ADP [cytosol] + Phosphate [cytosol] + H+ [cytosol] + Spermidine [cytosol] | several | 3.6.3.31 | bin55.fa_assembly.RAST.CDS.1551_mRNA and bin55.fa_assembly.RAST.CDS.1552_mRNA and bin55.fa_assembly.RAST.CDS.1551 and bin55.fa_assembly.RAST.CDS.1549_mRNA and bin55.fa_assembly.RAST.CDS.1550 and bin55.fa_assembly.RAST.CDS.1549 and bin55.fa_assembly.RAST.CDS.1550_mRNA and bin55.fa_assembly.RAST.CDS.1552 | -
Gly-Cys ABC transporters | H2O [cytosol] + ATP [cytosol] + Gly-Cys [extracellular space] -> ADP [cytosol] + Phosphate [cytosol] + H+ [cytosol] + Gly-Cys [cytosol] | several | 3.A.1.5.- | bin55.fa_assembly.RAST.CDS.1203 and bin55.fa_assembly.RAST.CDS.832_mRNA and bin55.fa_assembly.RAST.CDS.832 and bin55.fa_assembly.RAST.CDS.1430 and bin55.fa_assembly.RAST.CDS.1607 and bin55.fa_assembly.RAST.CDS.1202 and bin55.fa_assembly.RAST.CDS.440 and bin55.fa_assembly.RAST.CDS.1608 and bin55.fa_assembly.RAST.CDS.1606 | -
oligopeptide-transporting ATPase | H2O [cytosol] + ATP [cytosol] + Gly-Gln [extracellular space] -> ADP [cytosol] + Phosphate [cytosol] + H+ [cytosol] + Gly-Gln [cytosol] | several | 3.6.3.23 | bin55.fa_assembly.RAST.CDS.832_mRNA and bin55.fa_assembly.RAST.CDS.832 | -
ATP phosphohydrolase (disaccharide-importing) | H2O [cytosol] + ATP [cytosol] + Amylotriose [extracellular space] -> ADP [cytosol] + Phosphate [cytosol] + H+ [cytosol] + Amylotriose [cytosol] | several | 3.6.3.18 | bin55.fa_assembly.RAST.CDS.546_mRNA and bin55.fa_assembly.RAST.CDS.1990 and bin55.fa_assembly.RAST.CDS.546 and bin55.fa_assembly.RAST.CDS.1990_mRNA | -
ATP phosphohydrolase (vitamin B12-importing) | H2O [cytosol] + ATP [cytosol] + Vitamin B12r [extracellular space] -> ADP [cytosol] + Phosphate [cytosol] + H+ [cytosol] + Vitamin B12r [cytosol] | several | 3.6.3.33 | bin55.fa_assembly.RAST.CDS.204_mRNA and bin55.fa_assembly.RAST.CDS.204 | -
cytosine transport in via proton symport | H+ [extracellular space] + Cytosine [extracellular space] <-> H+ [cytosol] + Cytosine [cytosol] | several | - | bin55.fa_assembly.RAST.CDS.757_mRNA and bin55.fa_assembly.RAST.CDS.757 | -
Gly-Try ABC transporters | H2O [cytosol] + ATP [cytosol] + Gly-Tyr [extracellular space] -> ADP [cytosol] + Phosphate [cytosol] + H+ [cytosol] + Gly-Tyr [cytosol] | several | 3.A.1.5.- | bin55.fa_assembly.RAST.CDS.832_mRNA and bin55.fa_assembly.RAST.CDS.832 | -
L-methionine S-oxide transport via ABC system | H2O [cytosol] + ATP [cytosol] + L-Methionine S-oxide [extracellular space] -> ADP [cytosol] + Phosphate [cytosol] + H+ [cytosol] + L-Methionine S-oxide [cytosol] | several | - | bin55.fa_assembly.RAST.CDS.1401_mRNA and bin55.fa_assembly.RAST.CDS.1401 and bin55.fa_assembly.RAST.CDS.1402 and bin55.fa_assembly.RAST.CDS.1402_mRNA | -
oligopeptide-transporting ATPase | H2O [cytosol] + ATP [cytosol] + Ala-Leu [extracellular space] -> ADP [cytosol] + Phosphate [cytosol] + H+ [cytosol] + Ala-Leu [cytosol] | several | 3.6.3.23 | bin55.fa_assembly.RAST.CDS.832_mRNA and bin55.fa_assembly.RAST.CDS.832 | -
nitrate-transporting ATPase | H2O [cytosol] + ATP [cytosol] + Nitrate [extracellular space] -> ADP [cytosol] + Phosphate [cytosol] + H+ [cytosol] + Nitrate [cytosol] | several | 3.6.3.26 | bin55.fa_assembly.RAST.CDS.1224 and bin55.fa_assembly.RAST.CDS.1224_mRNA | -
oligopeptide-transporting ATPase | H2O [cytosol] + ATP [cytosol] + gly-asp-L [extracellular space] -> ADP [cytosol] + Phosphate [cytosol] + H+ [cytosol] + gly-asp-L [cytosol] | several | 3.6.3.23 | bin55.fa_assembly.RAST.CDS.832_mRNA and bin55.fa_assembly.RAST.CDS.832 | -
Dipeptide transport via ABC system (gly-pro-L) | H2O [cytosol] + ATP [cytosol] + gly-pro-L [extracellular space] -> ADP [cytosol] + Phosphate [cytosol] + H+ [cytosol] + gly-pro-L [cytosol] | several | 3.A.1.5.- | bin55.fa_assembly.RAST.CDS.832_mRNA and bin55.fa_assembly.RAST.CDS.832 | -
Gly-Leu ABC transporters | H2O [cytosol] + ATP [cytosol] + Gly-Leu [extracellular space] -> ADP [cytosol] + Phosphate [cytosol] + H+ [cytosol] + Gly-Leu [cytosol] | several | 3.A.1.5.- | bin55.fa_assembly.RAST.CDS.832_mRNA and bin55.fa_assembly.RAST.CDS.832 | -
Vitamin ABC transport | H2O [cytosol] + ATP [cytosol] + Vitamin B12 [extracellular space] -> ADP [cytosol] + Phosphate [cytosol] + H+ [cytosol] + Vitamin B12 [cytosol] | several | - | bin55.fa_assembly.RAST.CDS.204_mRNA and bin55.fa_assembly.RAST.CDS.204 and bin55.fa_assembly.RAST.CDS.205 | -
Dipeptide transport via ABC system (gly-glu) | H2O [cytosol] + ATP [cytosol] + gly-glu-L [extracellular space] -> ADP [cytosol] + Phosphate [cytosol] + H+ [cytosol] + gly-glu-L [cytosol] | several | - | bin55.fa_assembly.RAST.CDS.832_mRNA and bin55.fa_assembly.RAST.CDS.832 | -
oligopeptide-transporting ATPase | H2O [cytosol] + ATP [cytosol] + Ala-Gln [extracellular space] -> ADP [cytosol] + Phosphate [cytosol] + H+ [cytosol] + Ala-Gln [cytosol] | several | 3.6.3.23 | bin55.fa_assembly.RAST.CDS.832_mRNA and bin55.fa_assembly.RAST.CDS.832 | -
Uracil permease | H+ [extracellular space] + Uracil [extracellular space] <-> H+ [cytosol] + Uracil [cytosol] | several | 2.A.40.-.- | (bin55.fa_assembly.RAST.CDS.757_mRNA and bin55.fa_assembly.RAST.CDS.757) or (bin55.fa_assembly.RAST.CDS.1419 and bin55.fa_assembly.RAST.CDS.1419_mRNA) | -
Dipeptide transport via ABC system (met-ala) | H2O [cytosol] + ATP [cytosol] + met-L-ala-L [extracellular space] -> ADP [cytosol] + Phosphate [cytosol] + H+ [cytosol] + met-L-ala-L [cytosol] | several | 3.A.1.5.- | bin55.fa_assembly.RAST.CDS.832_mRNA and bin55.fa_assembly.RAST.CDS.832 | -
nonpolar-amino-acid-transporting ATPase | H2O [cytosol] + ATP [cytosol] + L-Valine [extracellular space] -> ADP [cytosol] + Phosphate [cytosol] + H+ [cytosol] + L-Valine [cytosol] | several | 3.6.3.22 | bin55.fa_assembly.RAST.CDS.34_mRNA and bin55.fa_assembly.RAST.CDS.1706 and bin55.fa_assembly.RAST.CDS.223_mRNA and bin55.fa_assembly.RAST.CDS.35_mRNA and bin55.fa_assembly.RAST.CDS.35 and bin55.fa_assembly.RAST.CDS.222 and bin55.fa_assembly.RAST.CDS.1706_mRNA and bin55.fa_assembly.RAST.CDS.36_mRNA and bin55.fa_assembly.RAST.CDS.36 and bin55.fa_assembly.RAST.CDS.222_mRNA and bin55.fa_assembly.RAST.CDS.223 and bin55.fa_assembly.RAST.CDS.34 | -
Dipeptide transport via ABC system (gly-asn) | H2O [cytosol] + ATP [cytosol] + gly-asn-L [extracellular space] -> ADP [cytosol] + Phosphate [cytosol] + H+ [cytosol] + gly-asn-L [cytosol] | several | 3.A.1.5.- | bin55.fa_assembly.RAST.CDS.832_mRNA and bin55.fa_assembly.RAST.CDS.832 | -
oligopeptide-transporting ATPase | H2O [cytosol] + ATP [cytosol] + Ala-His [extracellular space] -> ADP [cytosol] + Phosphate [cytosol] + H+ [cytosol] + Ala-His [cytosol] | several | 3.6.3.23 | bin55.fa_assembly.RAST.CDS.832_mRNA and bin55.fa_assembly.RAST.CDS.832 | -
Tetrathionate transport in via proton symport | H+ [extracellular space] + Tetrathionate [extracellular space] <-> H+ [cytosol] + Tetrathionate [cytosol] | several | - | - | -
ATP phosphohydrolase (ferric-ion-transporting) | H2O [cytosol] + ATP [cytosol] + fe3 [extracellular space] -> ADP [cytosol] + Phosphate [cytosol] + H+ [cytosol] + fe3 [cytosol] | several | 3.6.3.30 | - | -
D-lactate transport via proton symport (periplasm) | H+ [extracellular space] + D-Lactate [extracellular space] <-> H+ [cytosol] + D-Lactate [cytosol] | several | - | - | -
AMP transport in/out via proton symport | AMP [extracellular space] + H+ [extracellular space] -> AMP [cytosol] + H+ [cytosol] | several | - | - | -
5-Methylthio-D-ribose transport in/out via proton symport | H+ [cytosol] + 5-Methylthio-D-ribose [cytosol] -> H+ [extracellular space] + 5-Methylthio-D-ribose [extracellular space] | several | - | - | -
calcium transport in/out via proton antiporter | Ca2+ [extracellular space] + H+ [cytosol] -> Ca2+ [cytosol] + H+ [extracellular space] | several | 2.A.19.-.- | - | -
riboflavin transport in via proton symport | H+ [extracellular space] + Riboflavin [extracellular space] -> H+ [cytosol] + Riboflavin [cytosol] | several | - | - | -
isocitrate transport in via Mg complex | H+ [extracellular space] + Mg [extracellular space] + Isocitrate [extracellular space] -> H+ [cytosol] + Mg [cytosol] + Isocitrate [cytosol] | several | - | - | -
Biotin ABC transporter | H2O [cytosol] + ATP [cytosol] + BIOT [extracellular space] -> ADP [cytosol] + Phosphate [cytosol] + H+ [cytosol] + BIOT [cytosol] | several | - | - | -
folate transport via proton simport | H+ [extracellular space] + Folate [extracellular space] -> H+ [cytosol] + Folate [cytosol] | several | - | - | -

Genes: bin55.fa_assembly.RAST.CDS.2051_mRNA, bin55.fa_assembly.RAST.CDS.1729_mRNA, bin55.fa_assembly.RAST.CDS.1729, bin55.fa_assembly.RAST.CDS.2051, bin55.fa_assembly.RAST.CDS.1401_mRNA, bin55.fa_assembly.RAST.CDS.1401, bin55.fa_assembly.RAST.CDS.1402, bin55.fa_assembly.RAST.CDS.1402_mRNA, bin55.fa_assembly.RAST.CDS.685, bin55.fa_assembly.RAST.CDS.1407, bin55.fa_assembly.RAST.CDS.832_mRNA, bin55.fa_assembly.RAST.CDS.832, bin55.fa_assembly.RAST.CDS.2059, bin55.fa_assembly.RAST.CDS.1253_mRNA, bin55.fa_assembly.RAST.CDS.2059_mRNA, bin55.fa_assembly.RAST.CDS.1253, bin55.fa_assembly.RAST.CDS.1351_mRNA, bin55.fa_assembly.RAST.CDS.1351, bin55.fa_assembly.RAST.CDS.1352, bin55.fa_assembly.RAST.CDS.1352_mRNA, bin55.fa_assembly.RAST.CDS.1204, bin55.fa_assembly.RAST.CDS.1204_mRNA, bin55.fa_assembly.RAST.CDS.2009_mRNA, bin55.fa_assembly.RAST.CDS.2009, bin55.fa_assembly.RAST.CDS.608_mRNA, bin55.fa_assembly.RAST.CDS.608, bin55.fa_assembly.RAST.CDS.1224, bin55.fa_assembly.RAST.CDS.1224_mRNA, bin55.fa_assembly.RAST.CDS.1551_mRNA, bin55.fa_assembly.RAST.CDS.1552_mRNA, bin55.fa_assembly.RAST.CDS.1551, bin55.fa_assembly.RAST.CDS.1549_mRNA, bin55.fa_assembly.RAST.CDS.1550, bin55.fa_assembly.RAST.CDS.1549, bin55.fa_assembly.RAST.CDS.1550_mRNA, bin55.fa_assembly.RAST.CDS.1552, bin55.fa_assembly.RAST.CDS.1203, bin55.fa_assembly.RAST.CDS.1430, bin55.fa_assembly.RAST.CDS.1607, bin55.fa_assembly.RAST.CDS.1202, bin55.fa_assembly.RAST.CDS.440, bin55.fa_assembly.RAST.CDS.1608, bin55.fa_assembly.RAST.CDS.1606, bin55.fa_assembly.RAST.CDS.546_mRNA, bin55.fa_assembly.RAST.CDS.1990, bin55.fa_assembly.RAST.CDS.546, bin55.fa_assembly.RAST.CDS.1990_mRNA, bin55.fa_assembly.RAST.CDS.204_mRNA, bin55.fa_assembly.RAST.CDS.204, bin55.fa_assembly.RAST.CDS.757_mRNA, bin55.fa_assembly.RAST.CDS.757, bin55.fa_assembly.RAST.CDS.205, bin55.fa_assembly.RAST.CDS.1419, bin55.fa_assembly.RAST.CDS.1419_mRNA, bin55.fa_assembly.RAST.CDS.34_mRNA, bin55.fa_assembly.RAST.CDS.1706, bin55.fa_assembly.RAST.CDS.223_mRNA, bin55.fa_assembly.RAST.CDS.35_mRNA, bin55.fa_assembly.RAST.CDS.35, bin55.fa_assembly.RAST.CDS.222, bin55.fa_assembly.RAST.CDS.1706_mRNA, bin55.fa_assembly.RAST.CDS.36_mRNA, bin55.fa_assembly.RAST.CDS.36, bin55.fa_assembly.RAST.CDS.222_mRNA, bin55.fa_assembly.RAST.CDS.223, bin55.fa_assembly.RAST.CDS.34, bin55.fa_assembly.RAST.CDS.1410_mRNA, bin55.fa_assembly.RAST.CDS.1410

Subsystem: Transport